superpathway of 5-aminoimidazole ribonucleotide biosynthesis in an organism that the file does not name
Subsystem of halo_metacyc_kegg (Halo-GEM), a genome-scale metabolic model of an organism that the file does not name. It holds 4 reactions and 4 genes.

1. phosphoribosylglycinamide ligase;phosphoribosylglycinamidine synthetase;phosphoribosylaminemdashglycine ligase (GLYRIBONUCSYN-RXN), EC 6.3.4.13
   5-phospho-beta-D-ribosylamine + ATP + glycine => N1-(5-phospho-beta-D-ribosyl)glycinamide + ADP + H+ + phosphate  (system)
   Genes: TD01GL002631

2. amidophosphoribosyltransferase;phosphoribosylpyrophosphate amidotransferase (PRPPAMIDOTRANS-RXN), EC 2.4.2.14
   5-phospho-beta-D-ribosylamine + L-glutamate + diphosphate <=> L-glutamine + 5-phospho-alpha-D-ribose 1-diphosphate + H2O  (system)
   Genes: TD01GL001640

3. phosphoribosylformylglycinamidine synthase;phosphoribosylformylglycinamidine synthetase;phosphoribosylformylglycinamide synthetase (FGAMSYN-RXN), EC 6.3.5.3
   N2-formyl-N1-(5-phospho-beta-D-ribosyl)glycinamide + ATP + L-glutamine + H2O => 2-(formamido)-N1-(5-phospho-beta-D-ribosyl)acetamidine + ADP + L-glutamate + H+ + phosphate  (system)
   Genes: TD01GL003099

4. phosphoribosylaminoimidazole synthetase;phosphoribosylformylglycinamidine cyclo-ligase;phosphoribosylformylglycinamide cyclo-ligase (AIRS-RXN), EC 6.3.3.1
   2-(formamido)-N1-(5-phospho-beta-D-ribosyl)acetamidine + ATP => 5-amino-1-(5-phospho-beta-D-ribosyl)imidazole + ADP + H+ + phosphate  (system)
   Genes: TD01GL001654